One subsystem of AGORA2 Escherichia coli KTE176, a genome-scale metabolic model of Escherichia coli KTE176, version 2.01: 6 reactions and 8 genes.

- L-Carnitinyl-CoA <-> crotonobetainyl-CoA + H2O in the cytosol. Carnityl-CoA dehydratse (EC 4.2.1.149), encoded by WP_001621160.1 or WKS_RS22850.
- 2,3-Dihydroxybenzoate + ATP + H+ -> (2,3-Dihydroxybenzoyl)adenylate + Diphosphate in the cytosol. 2,3-dihydroxybenzoate adenylate synthase (EC 2.7.7.58), encoded by WKS_RS20230.
- L-Arginyl-Protein + H2O + H+ <-> Ammonium + Protein L-citrulline in the cytosol. Protein arginine iminohydrolase, encoded by WKS_RS20525.
- NADP+ + Protein dithiol <-> H+ + NADPH + Protein disulfide in the cytosol. NADPH protein-disulfide oxidoreductase, encoded by WKS_RS02110.
- ATP + Dephospho-CoA + H+ <-> Adenine + 2-(5-triphosphoribosyl)-3-dephospho-CoA in the cytosol. triphosphoribosyl-dephospho-CoA synthase, encoded by WP_001295473.1 or WKS_RS11155.
- H2O + Peptide-L-methionine + Oxidized thioredoxin <-> Peptide-L-methionine (R)-S-oxide + Reduced thioredoxin in the cytosol. Peptide-methionine thioredoxin-disulfide S-oxidoreductase, encoded by WKS_RS14690.

Genes: WP_001621160.1, WKS_RS22850, WKS_RS20230, WKS_RS20525, WKS_RS02110, WP_001295473.1, WKS_RS11155, WKS_RS14690

Subsystem: Others